Cardiolipin Biosynthesis CL(i-12:0/14:0/19:0/25:0) (SMP0231020)

Organism: Homo sapiens
Category: Metabolite Pathway / Metabolic

Description
Cardiolipin (CL) is an important component of the inner mitochondrial membrane where it constitutes about 20% of the total lipid composition. It is essential for the optimal function of numerous enzymes that are involved in mitochondrial energy metabolism (Wikipedia). Cardiolipin biosynthesis occurs mainly in the mitochondria, but there also exists an alternative synthesis route for CDP-diacylglycerol that takes place in the endoplasmic reticulum. This second route may supplement this pathway. All membrane-localized enzymes are coloured dark green in the image. First, dihydroxyacetone phosphate (or glycerone phosphate) from glycolysis is used by the cytosolic enzyme glycerol-3-phosphate dehydrogenase [NAD(+)] to synthesize sn-glycerol 3-phosphate. Second, the mitochondrial outer membrane enzyme glycerol-3-phosphate acyltransferase esterifies an acyl-group to the sn-1 position of sn-glycerol 3-phosphate to form 1-acyl-sn-glycerol 3-phosphate (lysophosphatidic acid or LPA). Third, the enzyme 1-acyl-sn-glycerol-3-phosphate acyltransferase converts LPA into phosphatidic acid (PA or 1,2-diacyl-sn-glycerol 3-phosphate) by esterifying an acyl-group to the sn-2 position of the glycerol backbone. PA is then transferred to the inner mitochondrial membrane to continue cardiolipin synthesis. Fourth, magnesium-dependent phosphatidate cytidylyltransferase catalyzes the conversion of PA into CDP-diacylglycerol. Fifth, CDP-diacylglycerol--glycerol-3-phosphate 3-phosphatidyltransferase synthesizes phosphatidylglycerophosphate (PGP). Sixth, phosphatidylglycerophosphatase and protein-tyrosine phosphatase dephosphorylates PGP to form phosphatidylglycerol (PG). Last, cardiolipin synthase catalyzes the synthesis of cardiolipin by transferring a phosphatidyl group from a second CDP-diacylglycerol to PG. It requires a divalent metal cation cofactor.

Proteins
Glycerol-3-phosphate dehydrogenase [NAD(+)], cytoplasmic (GPD1, P21695); 1-Acyl-sn-glycerol-3-phosphate acyltransferase epsilon (AGPAT5, Q9NUQ2); Phosphatidate cytidylyltransferase 2 (CDS2, O95674); CDP-diacylglycerol--glycerol-3-phosphate 3-phosphatidyltransferase, mitochondrial (PGS1, Q32NB8); Phosphatidylglycerophosphatase and protein-tyrosine phosphatase 1 (PTPMT1, Q8WUK0); Cardiolipin synthase (CRLS1, Q9UJA2); Glycerol-3-phosphate acyltransferase

Genes in the diagram
GPAM

Metabolites
Coenzyme A; Cytidine monophosphate; Cytidine triphosphate; Dihydroxyacetone phosphate; Glycerol 3-phosphate; Hydrogen Ion; Isododecanoyl-CoA; LysoPA(i-12:0/0:0); NAD; NADH; PG(16:0/16:0); Phosphate; Pyrophosphate; Tetradecanoyl-CoA ; Water

Reactions among these elements
1. Dihydroxyacetone phosphate + NADH => Glycerol 3-phosphate + NAD; enzyme: Glycerol-3-phosphate dehydrogenase [NAD(+)], cytoplasmic (GPD1)
2. Isododecanoyl-CoA + Glycerol 3-phosphate => Coenzyme A + LysoPA(i-12:0/0:0); enzyme: Glycerol-3-phosphate acyltransferase (GPAM)

References
PMID 16678169, PMID 21173190, PMID 22409430, PMID 16460752, PMID 24549054, PMID 7772607, PMID 14702039, PMID 17974005